1428.0 (lanl/friendlyNets): Riboflavin metabolism
Organism: Bacillus thuringiensis
9 reactions and 5 genes.
The model file names no subsystems; reactions are grouped by the subsystem or pathway that their identifiers have in BiGG, VMH, KEGG or MetaCyc, so a group may be only a fragment of its pathway.

reaction | equation | compartment | EC | gene rule | PMID
rxn05040_c0: D-ribulose 5-phosphate formate-lyase (L-3,4-dihydroxybutan-2-one 4-phosphate-forming) | D-Ribulose5-phosphate -> Formate + 3-4-dihydroxy-2-butanone4-phosphate + H+ | cytosol | 4.1.99.12 | WP_000469006.1 | -
rxn03080_c0: 5-amino-6-(D-ribitylamino)uracil butanedionetransferase | 4--1-D-Ribitylamino-5-aminouracil + 3-4-dihydroxy-2-butanone4-phosphate -> 6-7-Dimethyl-8--1-D-ribityllumazine + 2 H2O + Phosphate + H+ | cytosol | 2.5.1.78 | WP_000230895.1 | -
rxn00048_c0: 6,7-Dimethyl-8-(1-D-ribityl)lumazine:6,7-dimethyl-8-(1-D-ribityl)lumazine 2,3-butanediyltransferase | H+ + 2 6-7-Dimethyl-8--1-D-ribityllumazine -> Riboflavin + 4--1-D-Ribitylamino-5-aminouracil | cytosol | 2.5.1.9 | WP_000493902.1 | -
rxn00392_c0: ATP:riboflavin 5'-phosphotransferase | Riboflavin + ATP -> ADP + FMN + H+ | cytosol | 2.7.1.26 | WP_000766703.1 | -
rxn00122_c0: ATP:FMN adenylyltransferase | ATP + FMN -> PPi + FAD | cytosol | 2.7.7.2 | WP_000766703.1 | -
rxn00300_c0: GTP 7,8-8,9-dihydrolase (diphosphate-forming) | GTP + 3 H2O -> 2,5-Diamino-6-(5'-phosphoribosylamino)-4-pyrimidineone + PPi + Formate + 3 H+ | cytosol | 3.5.4.25 | WP_000469006.1 | -
rxn02475_c0: 2,5-Diamino-6-hydroxy-4-(5-phosphoribosylamino)-pyrimidine 2-aminohydrolase | H2O + H+ + 2,5-Diamino-6-(5'-phosphoribosylamino)-4-pyrimidineone -> 5-Amino-6--5-phosphoribosylaminouracil + NH3 | cytosol | 3.5.4.26 | WP_000131995.1 | -
rxn02474_c0: 5-amino-6-(5-phosphoribitylamino)uracil:NADP+ 1'-oxidoreductase | 5-Amino-6--5-phosphoribitylaminouracil + NADP <-> NADPH + H+ + 5-Amino-6--5-phosphoribosylaminouracil | cytosol | 1.1.1.193 | WP_000131995.1 | -
rxn10506_c0: 2,5-diamino-6-ribitylamino-4(3H)-pyrimidinone 5'-phosphate deaminase | 2,5-diamino-6-ribitylamino-4(3H)-pyrimidinone 5'-phosphate + H2O + H+ -> NH3 + 5-Amino-6--5-phosphoribitylaminouracil | cytosol | 3.5.4.- | WP_000131995.1 | -

Genes: WP_000469006.1, WP_000766703.1, WP_000230895.1, WP_000493902.1, WP_000131995.1